Cardiolipin Biosynthesis CL(20:4(5Z,8Z,11Z,14Z)/18:2(9Z,12Z)/22:6(4Z,7Z,10Z,13Z,16Z,19Z)/22:6(4Z,7Z,10Z,13Z,16Z,19Z)) (SMP0095164, PW096185)

Organism: Rattus norvegicus
Category: Metabolic

Reactions and transport:
1. NADH + Dihydroxyacetone phosphate + Hydrogen Ion => NAD + Glycerol 3-phosphate; catalyst: Glycerol-3-phosphate dehydrogenase [NAD(+)], cytoplasmic (Gpd1l)
2. Arachidonyl-CoA + Glycerol 3-phosphate => Coenzyme A + LPA(20:4(5Z,8Z,11Z,14Z)/0:0); catalyst: Glycerol-3-phosphate acyltransferase 2, mitochondrial (Gpat2)
3. Linoleoyl-CoA + LPA(20:4(5Z,8Z,11Z,14Z)/0:0) => Coenzyme A + PA(20:4(5Z,8Z,11Z,14Z)/18:2(9Z,12Z)); catalyst: 1-acylglycerol-3-phosphate O-acyltransferase 1
4. Transport: PA(20:4(5Z,8Z,11Z,14Z)/18:2(9Z,12Z)) [Mitochondrial Outer Membrane] => PA(20:4(5Z,8Z,11Z,14Z)/18:2(9Z,12Z)) [Mitochondrial Inner Membrane]
5. PA(20:4(5Z,8Z,11Z,14Z)/18:2(9Z,12Z)) + Cytidine triphosphate => CDP-DG(20:4(5Z,8Z,11Z,14Z)/18:2(9Z,12Z)) + Pyrophosphate; catalyst: Phosphatidate cytidylyltransferase (Cds2); EC 2.7.7.41
6. CDP-DG(20:4(5Z,8Z,11Z,14Z)/18:2(9Z,12Z)) + Glycerol 3-phosphate => Cytidine monophosphate + PGP(20:4(5Z,8Z,11Z,14Z)/18:2(9Z,12Z)); catalyst: CDP-diacylglycerol--glycerol-3-phosphate 3-phosphatidyltransferase (Pgs1); EC 2.7.8.5
7. Water + PGP(20:4(5Z,8Z,11Z,14Z)/18:2(9Z,12Z)) => PG(20:4(5Z,8Z,11Z,14Z)/18:2(9Z,12Z)) + Phosphate; catalyst: Phosphatidylglycerophosphatase and protein-tyrosine phosphatase 1 (Ptpmt1)
8. PG(20:4(5Z,8Z,11Z,14Z)/18:2(9Z,12Z)) + CDP-DG(22:6(4Z,7Z,10Z,13Z,16Z,19Z)/22:6(4Z,7Z,10Z,13Z,16Z,19Z)) => Cytidine monophosphate + CL(20:4(5Z,8Z,11Z,14Z)/18:2(9Z,12Z)/22:6(4Z,7Z,10Z,13Z,16Z,19Z)/22:6(4Z,7Z,10Z,13Z,16Z,19Z)); catalyst: Cardiolipin synthase (CMP-forming) (Crls1)

Linked pathways:
Glycolysis via Dihydroxyacetone phosphate

Proteins:
Phosphatidate cytidylyltransferase (Cds2, G3V8W2); Phosphatidylglycerophosphatase and protein-tyrosine phosphatase 1 (Ptpmt1, G3V7B6); CDP-diacylglycerol--glycerol-3-phosphate 3-phosphatidyltransferase (Pgs1, D4A5W8); Cardiolipin synthase (CMP-forming) (Crls1, Q5U2V5); Glycerol-3-phosphate dehydrogenase [NAD(+)] (Gpd1l, D3ZAP9); Glycerol-3-phosphate acyltransferase 2, mitochondrial (Gpat2, D3ZI76); 1-acylglycerol-3-phosphate O-acyltransferase 1

Metabolites:
Arachidonyl-CoA; CDP-DG(20:4(5Z,8Z,11Z,14Z)/18:2(9Z,12Z)); CDP-DG(22:6(4Z,7Z,10Z,13Z,16Z,19Z)/22:6(4Z,7Z,10Z,13Z,16Z,19Z)); CL(20:4(5Z,8Z,11Z,14Z)/18:2(9Z,12Z)/22:6(4Z,7Z,10Z,13Z,16Z,19Z)/22:6(4Z,7Z,10Z,13Z,16Z,19Z)); Coenzyme A; Cytidine monophosphate; Cytidine triphosphate; Dihydroxyacetone phosphate; Glycerol 3-phosphate; Hydrogen Ion; LPA(20:4(5Z,8Z,11Z,14Z)/0:0); Linoleoyl-CoA; NAD; NADH; PA(20:4(5Z,8Z,11Z,14Z)/18:2(9Z,12Z)); PG(20:4(5Z,8Z,11Z,14Z)/18:2(9Z,12Z)); PGP(20:4(5Z,8Z,11Z,14Z)/18:2(9Z,12Z)); Phosphate; Pyrophosphate; Water

Summary:
Cardiolipin (CL) is an important component of the inner mitochondrial membrane where it constitutes about 20% of the total lipid composition. It is essential for the optimal function of numerous enzymes that are involved in mitochondrial energy metabolism (Wikipedia). Cardiolipin biosynthesis occurs mainly in the mitochondria, but there also exists an alternative synthesis route for CDP-diacylglycerol that takes place in the endoplasmic reticulum. This second route may supplement this pathway. All membrane-localized enzymes are coloured dark green in the image. First, dihydroxyacetone phosphate (or glycerone phosphate) from glycolysis is used by the cytosolic enzyme glycerol-3-phosphate dehydrogenase [NAD(+)] to synthesize sn-glycerol 3-phosphate. Second, the mitochondrial outer membrane enzyme glycerol-3-phosphate acyltransferase esterifies an acyl-group to the sn-1 position of sn-glycerol 3-phosphate to form 1-acyl-sn-glycerol 3-phosphate (lysophosphatidic acid or LPA). Third, the enzyme 1-acyl-sn-glycerol-3-phosphate acyltransferase converts LPA into phosphatidic acid (PA or 1,2-diacyl-sn-glycerol 3-phosphate) by esterifying an acyl-group to the sn-2 position of the glycerol backbone. PA is then transferred to the inner mitochondrial membrane to continue cardiolipin synthesis. Fourth, magnesium-dependent phosphatidate cytidylyltransferase catalyzes the conversion of PA into CDP-diacylglycerol. Fifth, CDP-diacylglycerol--glycerol-3-phosphate 3-phosphatidyltransferase synthesizes phosphatidylglycerophosphate (PGP). Sixth, phosphatidylglycerophosphatase and protein-tyrosine phosphatase dephosphorylates PGP to form phosphatidylglycerol (PG). Last, cardiolipin synthase catalyzes the synthesis of cardiolipin by transferring a phosphatidyl group from a second CDP-diacylglycerol to PG. It requires a divalent metal cation cofactor.